Cardiolipin Biosynthesis CL(20:3(11Z,14Z,17Z)/18:4(6Z,9Z,12Z,15Z)/16:1(9Z)/18:1(9Z)) (SMP0707022)

Organism: Rattus norvegicus
Category: Metabolite Pathway / Metabolic
Propagated by homology from SMP024

Description
Cardiolipin (CL) is an important component of the inner mitochondrial membrane where it constitutes about 20% of the total lipid composition. It is essential for the optimal function of numerous enzymes that are involved in mitochondrial energy metabolism (Wikipedia). Cardiolipin biosynthesis occurs mainly in the mitochondria, but there also exists an alternative synthesis route for CDP-diacylglycerol that takes place in the endoplasmic reticulum. This second route may supplement this pathway. All membrane-localized enzymes are coloured dark green in the image. First, dihydroxyacetone phosphate (or glycerone phosphate) from glycolysis is used by the cytosolic enzyme glycerol-3-phosphate dehydrogenase [NAD(+)] to synthesize sn-glycerol 3-phosphate. Second, the mitochondrial outer membrane enzyme glycerol-3-phosphate acyltransferase esterifies an acyl-group to the sn-1 position of sn-glycerol 3-phosphate to form 1-acyl-sn-glycerol 3-phosphate (lysophosphatidic acid or LPA). Third, the enzyme 1-acyl-sn-glycerol-3-phosphate acyltransferase converts LPA into phosphatidic acid (PA or 1,2-diacyl-sn-glycerol 3-phosphate) by esterifying an acyl-group to the sn-2 position of the glycerol backbone. PA is then transferred to the inner mitochondrial membrane to continue cardiolipin synthesis. Fourth, magnesium-dependent phosphatidate cytidylyltransferase catalyzes the conversion of PA into CDP-diacylglycerol. Fifth, CDP-diacylglycerol--glycerol-3-phosphate 3-phosphatidyltransferase synthesizes phosphatidylglycerophosphate (PGP). Sixth, phosphatidylglycerophosphatase and protein-tyrosine phosphatase dephosphorylates PGP to form phosphatidylglycerol (PG). Last, cardiolipin synthase catalyzes the synthesis of cardiolipin by transferring a phosphatidyl group from a second CDP-diacylglycerol to PG. It requires a divalent metal cation cofactor.

References
PMID 15057822, PMID 22673903, PMID 15489334, PMID 15632090